One subsystem of Escherichia_coli_K12_SEED_model (yw595/SEED), a genome-scale metabolic model of Escherichia coli K-12: 5 reactions and 3 genes.
The model file names no subsystems; reactions are grouped by the subsystem or pathway that their identifiers have in BiGG, VMH, KEGG or MetaCyc, so a group may be only a fragment of its pathway.

1. L-Isoleucine:2-oxoglutarate aminotransferase, EC 2.6.1.42
   2-Oxoglutarate + L-Isoleucine <=> L-Glutamate + 3MOP  (cytosol)
   Genes: ilvE

2. L-Leucine:2-oxoglutarate aminotransferase, EC 2.6.1.6
   2-Oxoglutarate + L-Leucine <=> L-Glutamate + 4MOP  (cytosol)
   Genes: b3770orb4054

3. L-Valine:2-oxoglutarate aminotransferase, EC 2.6.1.6
   2-Oxoglutarate + L-Valine <=> L-Glutamate + 3-Methyl-2-oxobutanoate  (cytosol)
   Genes: ilvE

4. (R)-2-Methyl-3-oxopropanoyl-CoA 2-epimerase, EC 5.1.99.1
   L-methylmalonyl-CoA <=> D-methylmalonyl-CoA  (cytosol)
   Genes: unknown gene

5. (R)-2-Methyl-3-oxopropanoyl-CoA CoA-carbonylmutase, EC 5.4.99.2
   L-methylmalonyl-CoA <=> Succinyl-CoA  (cytosol)
   Genes: scpA

Subsystem: Valine, leucine and isoleucine degradation